Benzoate degradation in Lactobacillus delbrueckii subsp. bulgaricus (strain ND02)
Subsystem of Path2Models BMID000000141793, a genome-scale metabolic model of Lactobacillus delbrueckii subsp. bulgaricus (strain ND02). It holds 3 reactions and 3 genes.
The model assigns no subsystems; reactions are grouped by the KEGG pathway of their KEGG reaction, so a group may be only a fragment of its pathway. Arrows are two-way because the pipeline did not curate directions.

1. Acetyl-CoA:acetyl-CoA C-acetyltransferase, EC 2.3.1.16, 2.3.1.9
   CoA + acetoacetyl-CoA(4-) <-> 2 acetyl-CoA(4-)  (intracellular)
   Genes: LDBND_0808

2. acetaldehyde:NAD+ oxidoreductase (CoA-acetylating), EC 1.2.1.10
   H(+) + NADH(2-) + acetyl-CoA(4-) <-> CoA + acetaldehyde + NAD(+)  (intracellular)
   Genes: LDBND_0837

3. R03966, EC 5.3.2.-, 5.3.2.6
   (3E)-2-oxohex-3-enedioate <-> (3E)-2-oxohex-3-enedioate  (intracellular)
   Genes: LDBND_0034

Genes: LDBND_0808, LDBND_0034, LDBND_0837